Galactose metabolism in Bacteroides sp. An322 & UBA1451 (metagenomic species pangenome msp_0736c)
Subsystem of Gut microbiome atlas model msp_0736c, a genome-scale metabolic model of Bacteroides sp. An322 & UBA1451 (metagenomic species pangenome msp_0736c). It holds 19 reactions.
The model file names no subsystems; reactions are grouped by the subsystem or pathway that their identifiers have in BiGG, VMH, KEGG or MetaCyc, so a group may be only a fragment of its pathway.

1. UDPglucose 4-epimerase (rxn00214), EC 5.1.3.2
   UDP-glucose ⇌ UDP-galactose  (cytosol)

2. UDP-D-galactopyranose furanomutase (rxn00358), EC 5.4.99.9
   UDP-galactose ⇌ UDP-D-galacto-1,4-furanose  (cytosol)

3. Galactosylglycerol galactohydrolase (rxn00819), EC 3.2.1.22
   H2O + Galactosylglycerol → Glycerol + Galactose  (cytosol)

4. ATP:D-galactose 1-phosphotransferase (rxn00808), EC 2.7.1.6
   ATP + Galactose → ADP + D-Galactose 1-phosphate  (cytosol)

5. D-Galactose:NAD+ 1-oxidoreductase (rxn11551), EC 1.1.1.21
   NADH + H+ + Galactose ⇌ NAD + Dulcose  (cytosol)

6. Protein-N(pai)-phosphohistidine:sugar N(pai)-phosphotransferase (rxn06934), EC 2.7.1.69
   H+ + Dulcose + Protein N-pros-phosphohistidine → Galactitol 1-phosphate + Protein histidine  (cytosol)

7. D-Galactose:NADP+ 1-oxidoreductase (rxn11552), EC 1.1.1.21
   NADPH + H+ + Galactose ⇌ NADP + Dulcose  (cytosol)

8. 1-alpha-D-Galactosyl-myo-inositol galactohydrolase (rxn00890), EC 3.2.1.22
   H2O + Galactinol → Galactose + L-Inositol  (cytosol)

9. Epimelibiose galactohydrolase (rxn00977), EC 3.2.1.22
   H2O + Epimelibiose → Galactose + D-Mannose  (cytosol)

10. Melibiitol galactohydrolase (rxn02093), EC 3.2.1.22
   H2O + Melibiitol → Galactose + Sorbitol  (cytosol)

11. ATP:D-tagatose-6-phosphate 1-phosphotransferase (rxn02314), EC 2.7.1.11, 2.7.1.144, 2.7.1.145, 2.7.1.56
   ATP + D-Tagatose 6-phosphate → ADP + D-Tagatose 1,6-biphosphate  (cytosol)

12. ITP:D-Tagatose 6-phosphate 1-phosphotransferase (rxn02317), EC 2.7.1.11
   ITP + D-Tagatose 6-phosphate ⇌ IDP + D-Tagatose 1,6-biphosphate  (cytosol)

13. CTP:D-Tagatose 6-phosphate 1-phosphotransferase (rxn02315), EC 2.7.1.11
   CTP + D-Tagatose 6-phosphate → CDP + D-Tagatose 1,6-biphosphate  (cytosol)

14. UTP:D-Tagatose 6-phosphate 1-phosphotransferase (rxn02316), EC 2.7.1.11
   UTP + D-Tagatose 6-phosphate → UDP + D-Tagatose 1,6-biphosphate  (cytosol)

15. a-galactosidase (stachyose) (rxn02596), EC 3.2.1.22
   H2O + Stachyose → Galactose + Melitose  (cytosol)

16. Raffinose galactohydrolase (rxn00818), EC 3.2.1.22
   H2O + Melitose → Sucrose + Galactose  (cytosol)

17. alpha-D-Glucoside glucohydrolase (rxn00575), EC 3.2.1.20, 3.2.1.26, 3.2.1.48
   H2O + Sucrose → D-Glucose + D-Fructose  (cytosol)

18. rxn03838, EC 3.2.1.22
   H2O + Manninotriose → Galactose + Melibiose  (cytosol)

19. alpha-D-Glucoside glucohydrolase (rxn00817), EC 3.2.1.20, 3.2.1.22
   H2O + Melibiose → D-Glucose + Galactose  (cytosol)